TannulataAnkara (maureencarey/paradigm): genome-scale metabolic model of an organism or community that the file does not name
File gf_TannulataAnkara.xml in the GitHub repository maureencarey/paradigm.

The model has 1147 reactions, 1088 metabolites and 275 genes. Metabolites by compartment: cytosol 937, extracellular space 136, periplasm 9, mitochondrion 3, extracellular 2, compartment g 1.
The model file names no subsystems; reactions are grouped by the subsystem or pathway that their identifiers have in BiGG, VMH, KEGG or MetaCyc, so a group may be only a fragment of its pathway.

Subsystems (reactions, genes):
- Reactions with no subsystem: 176, 52
- Exchange and demand reactions: 138, 0
- Transport: 99, 26
- Nucleotide Salvage Pathway: 69, 25
- Glycerophospholipid metabolism: 63, 11
- Cofactor and Prosthetic Group Biosynthesis: 61, 46
- Transport, extracellular: 55, 6
- Cell Envelope Biosynthesis: 26, 5
- Glycolysis / Gluconeogenesis: 21, 18
- tRNA charging: 20, 35
- Purine and Pyrimidine Biosynthesis: 18, 16
- Tyrosine, Tryptophan, and Phenylalanine Metabolism: 18, 2
- Alternate Carbon Metabolism: 17, 14
- Glycerolipid metabolism: 16, 4
- Oxidative Phosphorylation: 14, 21
- Fatty acid synthesis: 14, 2
- Fatty Acid Metabolism: 13, 4
- Lipids: 13, 5
- Cysteine Metabolism: 12, 13
- Citric Acid Cycle: 11, 12
- Phospholipid Biosynthesis: 10, 9
- Pentose phosphate pathway: 9, 5
- N-Glycan biosynthesis: 9, 4
- Tryptophan metabolism: 9, 1
- Arginine and proline metabolism: 8, 6
- Fatty acid activation: 8, 3
- Purine metabolism: 8, 7
- Sterol Metabolism: 8, 3
- Methionine Metabolism: 7, 4
- Transport, Inner Membrane: 7, 1
- Fatty acid elongation: 7, 2
- Alanine and Aspartate Metabolism: 5, 4
- Cholesterol metabolism: 5, 3
- Lysine metabolism: 5, 3
- Lipid & Cell Wall Metabolism: 5, 3
- Nucleotide Metabolism: 5, 2
- Anaplerotic Reactions: 4, 2
- Sphingolipid metabolism: 4, 1
- Glutamate metabolism: 4, 4
- Glycine, serine and threonine metabolism: 4, 2
- Vitamins & Cofactor Biosynthesis: 4, 1
- Nucleotides: 4, 4
- TCA cycle: 4, 2
- Glycine and Serine Metabolism: 4, 1
- Phosphoglycerolipid metabolism: 4, 0
- Lipopolysaccharide Biosynthesis / Recycling: 3, 2
- Valine, leucine, and isoleucine metabolism: 3, 4
- Polyprenyl Metabolism: 3, 2
- Butanoate metabolism: 3, 1
- Selenoamino acid metabolism: 3, 2
- Pyruvate metabolism: 3, 1
- Pyrimidine metabolism: 3, 3
- Fructose and mannose metabolism: 3, 2
- Membrane bioenergetics: 3, 2
- Valine, leucine and isoleucine degradation: 3, 4
- Drug metabolism - cytochrome P450: 3, 1
- One carbon pool by folate: 3, 1
- Folate biosynthesis: 3, 1
- Glutathione metabolism: 3, 0
- Threonine and Lysine Metabolism: 3, 0
- Folate Metabolism: 2, 2
- Biomass and maintenance functions: 2, 5
- Histidine metabolism: 2, 2
- Gluconeogenesis: 2, 3
- Aromatic Compound degradation: 2, 1
- Drug metabolism - other enzymes: 2, 2
- Fatty Acid Degradation: 2, 3
- Transport, Mitochondrial: 2, 2
- Energy Metabolism: 2, 4
- Starch and sucrose metabolism: 2, 2
- Methylglyoxal Metabolism: 2, 2
- Nitrogen metabolism: 2, 1
- Phospholipid Metabolism: 2, 1
- Carbohydrates and related molecules: 2, 2
- Lipid Metabolism: 2, 2
- Respiratory chain: 2, 1
- Aminosugars metabolism: 1, 1
- Teichoic acid biosynthesis: 1, 1
- Ubiquinone Biosynthesis: 1, 1
- iron metabolism: 1, 2
- Transport, mitochondria: 1, 1
- Amino acid metabolism: Proline and Arginine metabolism: 1, 1
- ROS Detoxification: 1, 2
- Cofactor and Prosthetic Group Metabolism: 1, 3
- Riboflavin metabolism: 1, 1
- Fatty acid biosynthesis: 1, 1
- CoA Biosynthesis: 1, 1
- tRNA Metabolism: 1, 1
- Other Amino Acid Metabolism: 1, 1
- Transport, Golgi Apparatus: 1, 1
- Pyruvate Met: 1, 1
- Quinone Biosynthesis: 1, 3
- Phenylalanine metabolism: 1, 1
- Nitrite metabolism: 1, 1
- Transport of unknown mechanism: 1, 1
- Pentose and glucuronate interconversions: 1, 1
- Terpenoid backbone biosynthesis: 1, 1
- Alanine, aspartate and glutamate metabolism: 1, 1
- Translation: 1, 1
- Central Metabolism: 1, 1
- Thiamin Biosynthesis: 1, 1
- Redox Metabolism: 1, 2
- Photosynthesis: 1, 2
- Cofactor biosynthesis: Riboflavin biosynthesis: 1, 1
- Alternate Carbon, Butanediol Metabolism: 1, 2
- Secondary transporters: 1, 0
- ATP-driven transport: 1, 0
- Pyruvate metabolism;Glyoxylate metabolism: 1, 0
- Glycolysis/Gluconeogensis/Butanoate metabolism: 1, 0
- FUM transport: 1, 0
- Intracellular demand: 1, 0
- Pyridoxine Metabolism: 1, 0
- Phenylalanine, tyrosine and tryptophan biosynthesis: 1, 0
- Glyoxylate and dicarboxylate metabolism: 1, 0
- Vitamin B6 metabolism: 1, 0
- Inositol Metabolism: 1, 0
- Glucan Metabolism: 1, 0
- Amino Acid Metabolism: 1, 0
- Phosphate and sulfur: 1, 0
- Sulfur metabolism: 1, 0
- Calvin cycle/Pentose phosphate pathway: 1, 0

Biomass reaction generic_biomass: 0.1364 L-Alanine + 0.1349 L-Arginine + 0.6245 L-Asparagine + 0.2994 L-Aspartate + 60.01 ATP + 0.0674 L-Cysteine + 0.1353 L-Glutamine + 0.3505 L-Glutamate + 0.1827 Glycine + 0.1063 L-Histidine + 0.3566 L-Isoleucine + 0.3405 L-Leucine + 0.5124 L-Lysine + 0.1019 L-Methionine + 0.1823 L-Phenylalanine + 0.1085 L-Proline + 0.3055 L-Serine + 0.2045 L-Threonine + 0.02095 L-Tryptophan + 0.1379 L-Tyrosine + 0.203 L-Valine => 59.81 ADP + biomass + 59.81 H+ + 59.806 Phosphate

Biomass reaction protein aggregate reaction for biomass: 0.1364 L-Alanyl-tRNA(Ala) + 0.1349 L-Arginyl-tRNA(Arg) + 0.6245 L-Asparaginyl-tRNA(Asn) + 0.2994 L-Aspartyl-tRNA(Asp) + 0.0674 L-Cysteinyl-tRNA(Cys) + 0.1 N Formylmethionyl tRNA + 0.1353 L-Glutaminyl-tRNA(Gln) + 0.3505 L-Glutamyl-tRNA(Glu) + 0.1827 Glycyl-tRNA(Gly) + 0.1063 L-Histidyl-tRNA(His) + 0.3566 L-Isoleucyl-tRNA(Ile) + 0.3405 L-Leucyl-tRNA(Leu) + 0.5124 L-Lysine-tRNA (Lys) + 0.1019 L-Methionyl-tRNA (Met) + 0.1823 L-Phenylalanyl-tRNA(Phe) + 0.1085 L-Prolyl-tRNA(Pro) + 0.3055 L-Seryl-tRNA(Ser) + 0.2045 L-Threonyl-tRNA(Thr) + 0.02095 L-Tryptophanyl-tRNA(Trp) + 0.1379 L-Tyrosyl-tRNA(Tyr) + 0.203 L-Valyl-tRNA(Val) => protein